One subsystem of AGORA2 Escherichia coli P0298942 10, a genome-scale metabolic model of Escherichia coli P0298942 10, version 2.01: 18 reactions and 8 genes.

- L-alanyl-L-aspartate + Water <=> L-alanine + L-aspartate in the cytosol. Hydrolysis of L-alanyl-L-aspartate (EC 3.4.11.23), encoded by ECP029894210_RS02810 or ECP029894210_RS25225 or ECP029894210_RS14745 or ECP029894210_RS07055 or ECP029894210_RS03310 or ECP029894210_RS06490 or ECP029894210_RS15440 or (ECP029894210_RS06490 or ECP029894210_RS25575). MetaNetX MNXR63966.
- L-alanyl-L-glutamine + Water <=> L-alanine + L-glutamine in the cytosol. Hydrolysis of L-alanyl-L-glutamine (EC 3.4.11.23), encoded by ECP029894210_RS02810 or ECP029894210_RS25225 or ECP029894210_RS14745 or ECP029894210_RS07055 or ECP029894210_RS03310 or ECP029894210_RS06490 or ECP029894210_RS15440 or (ECP029894210_RS25575 or ECP029894210_RS06490). MetaNetX MNXR63967.
- L-alanyl-L-glutamate + Water <=> L-alanine + L-glutamate in the cytosol. Hydrolysis of L-alanyl-L-glutamate (EC 3.4.11.23), encoded by ECP029894210_RS02810 or ECP029894210_RS25225 or ECP029894210_RS14745 or ECP029894210_RS07055 or ECP029894210_RS03310 or ECP029894210_RS06490 or ECP029894210_RS15440 or (ECP029894210_RS25575 or ECP029894210_RS06490). MetaNetX MNXR46338.
- L-alanylglycine + Water <=> L-alanine + Glycine in the cytosol. Hydrolysis of L-alanylglycine (EC 3.4.11.23), encoded by ECP029894210_RS02810 or ECP029894210_RS25225 or ECP029894210_RS14745 or ECP029894210_RS07055 or ECP029894210_RS03310 or ECP029894210_RS06490 or ECP029894210_RS15440 or (ECP029894210_RS06490 or ECP029894210_RS25575). MetaNetX MNXR63968.
- L-alanyl-L-histidine + Water <=> L-alanine + L-histidine in the cytosol. Hydrolysis of L-alanyl-L-histidine (EC 3.4.11.23), encoded by ECP029894210_RS02810 or ECP029894210_RS25225 or ECP029894210_RS14745 or ECP029894210_RS07055 or ECP029894210_RS03310 or ECP029894210_RS06490 or ECP029894210_RS15440 or (ECP029894210_RS06490 or ECP029894210_RS25575). MetaNetX MNXR63969.
- L-alanyl-L-leucine + Water <=> L-alanine + L-leucine in the cytosol. Hydrolysis of L-alanyl-L-leucine (EC 3.4.11.23), encoded by ECP029894210_RS02810 or ECP029894210_RS25225 or ECP029894210_RS14745 or ECP029894210_RS07055 or ECP029894210_RS03310 or ECP029894210_RS06490 or ECP029894210_RS15440 or (ECP029894210_RS06490 or ECP029894210_RS25575). MetaNetX MNXR14387.
- L-alanyl-L-threonine + Water <=> L-alanine + L-threonine in the cytosol. Hydrolysis of L-alanyl-L-threonine (EC 3.4.11.23), encoded by ECP029894210_RS02810 or ECP029894210_RS25225 or ECP029894210_RS14745 or ECP029894210_RS07055 or ECP029894210_RS03310 or ECP029894210_RS06490 or ECP029894210_RS15440 or (ECP029894210_RS06490 or ECP029894210_RS25575). MetaNetX MNXR80879.
- Water + L-methionyl-L-alanine <=> L-alanine + L-methionine in the cytosol. Hydrolysis of L-methionyl-L-alanine (EC 3.4.11.23), encoded by ECP029894210_RS02810 or ECP029894210_RS25225 or ECP029894210_RS14745 or ECP029894210_RS07055 or ECP029894210_RS03310 or ECP029894210_RS06490 or ECP029894210_RS15440 or (ECP029894210_RS06490 or ECP029894210_RS25575). MetaNetX MNXR80876.
- Glycyl-L-methionine + Water <=> Glycine + L-methionine in the cytosol. Hydrolysis of Glycyl-L-methionine (EC 3.4.11.23), encoded by ECP029894210_RS02810 or ECP029894210_RS25225 or ECP029894210_RS14745 or ECP029894210_RS07055 or ECP029894210_RS03310 or ECP029894210_RS06490 or ECP029894210_RS15440 or (ECP029894210_RS25575 or ECP029894210_RS06490). MetaNetX MNXR63965.
- Glycyl-L-asparagine + Water <=> L-asparagine + Glycine in the cytosol. Hydrolysis of Glycyl-L-asparagine (EC 3.4.11.23), encoded by ECP029894210_RS02810 or ECP029894210_RS25225 or ECP029894210_RS14745 or ECP029894210_RS07055 or ECP029894210_RS03310 or ECP029894210_RS06490 or ECP029894210_RS15440 or (ECP029894210_RS06490 or ECP029894210_RS25575). MetaNetX MNXR63971.
- Glycyl-L-aspartate + Water <=> L-aspartate + Glycine in the cytosol. Hydrolysis of Glycyl-L-aspartate (EC 3.4.11.23), encoded by ECP029894210_RS02810 or ECP029894210_RS25225 or ECP029894210_RS14745 or ECP029894210_RS07055 or ECP029894210_RS03310 or ECP029894210_RS06490 or ECP029894210_RS15440 or (ECP029894210_RS25575 or ECP029894210_RS06490). MetaNetX MNXR63975.
- Glycyl-L-glutamine + Water <=> L-glutamine + Glycine in the cytosol. Hydrolysis of Glycyl-L-glutamine (EC 3.4.11.23), encoded by ECP029894210_RS02810 or ECP029894210_RS25225 or ECP029894210_RS14745 or ECP029894210_RS07055 or ECP029894210_RS03310 or ECP029894210_RS06490 or ECP029894210_RS15440 or (ECP029894210_RS25575 or ECP029894210_RS06490). MetaNetX MNXR63972.
- Glycyl-L-glutamate + Water <=> L-glutamate + Glycine in the cytosol. Hydrolysis of Glycyl-L-glutamate (EC 3.4.11.23), encoded by ECP029894210_RS02810 or ECP029894210_RS25225 or ECP029894210_RS14745 or ECP029894210_RS07055 or ECP029894210_RS03310 or ECP029894210_RS06490 or ECP029894210_RS15440 or (ECP029894210_RS06490 or ECP029894210_RS25575). MetaNetX MNXR63973.
- Glycylleucine + Water <=> Glycine + L-leucine in the cytosol. Hydrolysis of Glycylleucine (EC 3.4.11.2), encoded by ECP029894210_RS02810 or ECP029894210_RS25225 or ECP029894210_RS14745 or ECP029894210_RS07055 or ECP029894210_RS03310 or ECP029894210_RS06490 or ECP029894210_RS15440 or (ECP029894210_RS25575 or ECP029894210_RS06490). MetaNetX MNXR100349.
- Glycylphenylalanine + Water <=> Glycine + L-phenylalanine in the cytosol. Hydrolysis of Glycylphenylalanine (EC 3.4.11.2), encoded by ECP029894210_RS02810 or ECP029894210_RS25225 or ECP029894210_RS14745 or ECP029894210_RS07055 or ECP029894210_RS03310 or ECP029894210_RS06490 or ECP029894210_RS15440 or (ECP029894210_RS06490 or ECP029894210_RS25575). MetaNetX MNXR100357.
- Glycylproline + Water <=> Glycine + L-proline in the cytosol. Hydrolysis of Prolylglycine (EC 3.4.13.18), encoded by ECP029894210_RS02810 or ECP029894210_RS25225 or ECP029894210_RS14745 or ECP029894210_RS07055 or ECP029894210_RS03310 or ECP029894210_RS06490 or ECP029894210_RS15440 or (ECP029894210_RS06490 or ECP029894210_RS25575). MetaNetX MNXR100360.
- Glycyl-L-tyrosine + Water <=> Glycine + L-tyrosine in the cytosol. Hydrolysis of Glycyl-L-tyrosine (EC 3.4.11.23), encoded by ECP029894210_RS02810 or ECP029894210_RS25225 or ECP029894210_RS14745 or ECP029894210_RS07055 or ECP029894210_RS03310 or ECP029894210_RS06490 or ECP029894210_RS15440 or (ECP029894210_RS06490 or ECP029894210_RS25575). MetaNetX MNXR29607.
- Gly-Cys + Water => L-cysteine + Glycine in the cytosol. Gly-Cys aminopeptidase, encoded by ECP029894210_RS02810 or ECP029894210_RS25225 or ECP029894210_RS14745 or ECP029894210_RS07055 or ECP029894210_RS03310 or ECP029894210_RS06490 or ECP029894210_RS15440 or (ECP029894210_RS06490 or ECP029894210_RS25575). MetaNetX MNXR29604.

Genes: ECP029894210_RS02810, ECP029894210_RS25225, ECP029894210_RS14745, ECP029894210_RS07055, ECP029894210_RS03310, ECP029894210_RS06490, ECP029894210_RS15440, ECP029894210_RS25575

Subsystem: Peptide metabolism